E. coli iJR904 (bioasp/meneco-pp): Glutamate metabolism
Organism: an organism or community that the file does not name
4 reactions.
The model file names no subsystems; reactions are grouped by the subsystem or pathway that their identifiers have in BiGG, VMH, KEGG or MetaCyc, so a group may be only a fragment of its pathway.

reaction | equation | compartment | EC | gene rule | PMID
GLNS: Glutamine synthetase | ATP C10H12N5O13P3 + glu-L + Ammonium => ADP C10H12N5O10P2 + H+ + Phosphate + gln-L | cytosol | 6.3.1.2 | - | -
GLUN: Glutaminase | gln-L + H2O => glu-L + Ammonium | cytosol | 1.4.1.13, 1.4.7.1, 3.5.1.2 | - | -
GLUDC: Glutamate Decarboxylase | glu-L + H+ => CO2 + 4-Aminobutanoate | cytosol | 4.1.1.15 | - | -
GLUDy: Glutamate dehydrogenase (NADP) | glu-L + H2O + NADP+ <=> H+ + 2-Oxoglutarate + NADPH + Ammonium | cytosol | 1.4.1.13, 1.4.1.3, 1.4.1.4 | - | -